One subsystem of ecoli_k12 (kshitijtandon/fisabio-gapseq-workshop), a genome-scale metabolic model of an organism or community that the file does not name: 8 reactions and 4 genes.

reaction | equation | compartment | EC | gene rule | PMID
ATP:D-glucose 6-phosphotransferase | D-Glucose + ATP => H+ + ADP + D-glucose-6-phosphate | cytosol | 2.7.1.1, 2.7.1.2 | NP_414928.2 or NP_415637.1 | -
alpha-D-Glucose 1-phosphate 1,6-phosphomutase | Glucose-1-phosphate <=> D-glucose-6-phosphate | cytosol | 5.4.2.2, 2.7.5.1 | NP_416552.1 | -
D-Ribose 1,5-phosphomutase | Ribose 1-phosphate <=> ribose-5-phosphate | cytosol | 5.4.2.7, 2.7.5.6 | NP_416552.1 or NP_418800.1 | -
ATP:beta-D-glucose 6-phosphotransferase | beta-D-Glucose + ATP => H+ + ADP + beta-D-Glucose 6-phosphate | cytosol | 2.7.1.1, 2.7.1.2 | NP_414928.2 or NP_415637.1 | -
alpha-D-glucose 1,6-phosphomutase | Glucose-1-phosphate <=> beta-D-Glucose 6-phosphate | cytosol | 5.4.2.2, 2.7.5.1 | NP_416552.1 | -
alpha-D-Hexose 1-phosphate 1,6-phosphomutase | alpha-D-Hexose 1-phosphate <=> alpha-D-Hexose 6-phosphate | cytosol | 5.4.2.2, 2.7.5.1 | NP_416552.1 | -
D-Ribose 1,5-phosphomutase | Ribose 1-phosphate <=> alpha-D-Ribose 5-phosphate | cytosol | 5.4.2.7, 2.7.5.6 | NP_416552.1 or NP_418800.1 | -
ATP:alpha-D-glucose 6-phosphotransferase | ATP + ALPHA-D-GLUCOSE => H+ + ADP + 6-O-phosphonato-alpha-D-glucopyranose | cytosol | 2.7.1.1, 2.7.1.2 | NP_414928.2 or NP_415637.1 | -

Subsystem: GDP-glucose biosynthesis